Generated by homology with MetaCyc database (JunGeng/Microbiota-D3): Rubisco shunt
Organism: Hoylesella buccalis ATCC 35310
7 reactions and 6 genes.

reaction | equation | compartment | EC | gene rule | PMID
2,3-bisphosphoglycerate-independent phosphoglycerate mutase;2,3-bisphosphoglycerate-dependent phosphoglycerate mutase;cofactor-independent phosphoglycerate mutase | 2-phospho-D-glycerate <=> 3-phospho-D-glycerate | system | 5.4.2.12 | WP_040562678.1 | -
enolase;phosphoglycerate enolase;phosphopyruvate hydratase | 2-phospho-D-glycerate <=> phosphoenolpyruvate + H2O | system | 4.2.1.11 | WP_004348729.1 | -
pyruvate kinase | ADP + phosphoenolpyruvate + H+ => ATP + pyruvate | system | 2.7.1.40 | WP_004347687.1 | -
transketolase;D-fructose 6-phosphate:D-glyceraldehyde-3-phosphate glycolaldehydetransferase | D-erythrose 4-phosphate + D-xylulose 5-phosphate <=> beta-D-fructofuranose 6-phosphate + D-glyceraldehyde 3-phosphate | system | 2.2.1.1 | WP_040562045.1 | -
transketolase;sedoheptulose-7-phosphate:D-glyceraldehyde-3-phosphate glycoaldehyde transferase | Sedoheptulose7-phosphate + D-glyceraldehyde 3-phosphate <=> ribose-5-phosphate + D-xylulose 5-phosphate | system | 2.2.1.1 | WP_040562045.1 | -
ribose-5-phosphate isomerase;ribose-5-phosphate isomerase A;ribose 5-phosphate isomerase | ribose-5-phosphate <=> D-ribulose 5-phosphate | system | 5.3.1.6 | WP_004347742.1 | -
ribulose-phosphate 3-epimerase;ribulose phosphate 3-epimerase;pentose-5-phosphate 3-epimerase | D-ribulose 5-phosphate <=> D-xylulose 5-phosphate | system | 5.1.3.1 | WP_004348612.1 | -